One subsystem of Pseudomonas_E_sp_S36_bc31_testmultiplegenomes (TheMEMOLab/SalmonMicrobialGenomeAtlas_SMGA), a genome-scale metabolic model of an organism or community that the file does not name: 3 reactions and 2 genes.

reaction | equation | compartment | EC | gene rule | PMID
Dimethylallyltranstransferase | Dimethylallyl diphosphate + Isopentenyl diphosphate => Geranyl diphosphate + Diphosphate | cytosol | 2.5.1.1 | - | -
Geranyltranstransferase | Geranyl diphosphate + Isopentenyl diphosphate => Farnesyl diphosphate + Diphosphate | cytosol | 2.5.1.10 | Pseudomonas_E_sp._S36_bc31__testmultiplegenomes.RAST.CDS.4959 | -
Farnesyltranstransferase (Trans, Trans, Cis-Geranylgeranyl Diphosphate-Generating) | Farnesyl diphosphate + Isopentenyl diphosphate => Diphosphate + trans,trans,cis-Geranylgeranyl diphosphate | cytosol | 2.5.1.- | Pseudomonas_E_sp._S36_bc31__testmultiplegenomes.RAST.CDS.2968 | -

Subsystem: Cholesterol metabolism